One subsystem of KBase model GCF_001709315.1, a genome-scale metabolic model of Pantoea agglomerans: 10 reactions and 3 genes.
The model file names no subsystems; reactions are grouped by the subsystem or pathway that their identifiers have in BiGG, VMH, KEGG or MetaCyc, so a group may be only a fragment of its pathway.

1. LPS heptose kinase I (LPS core synthesis)
   ATP + heptosyl-heptosyl-kdo2-lipidA => ADP + 4 H+ + phospho-heptosyl-heptosyl-kdo2-lipidA  (cytosol)

2. heptosyltransferase III (LPS core synthesis)
   ADP-L-glycero-D-manno-heptose + phospho-heptosyl-heptosyl-kdo2-lipidA <=> ADP + heptosyl-phospho-heptosyl-heptosyl-kdo2-lipidA  (cytosol)
   Genes: BEE12_RS06395

3. LPS heptose kinase II (LPS core synthesis)
   ATP + heptosyl-phospho-heptosyl-heptosyl-kdo2-lipidA => ADP + H+ + phospho-heptosyl-phospho-heptosyl-heptosyl-kdo2-lipidA  (cytosol)

4. 3-deoxy-D-manno-octulosonic acid transferase III (LPS core biosynthesis)
   CMP-KDO + phospho-heptosyl-phospho-heptosyl-heptosyl-kdo2-lipidA => CMP + H+ + kdo-phospho-heptosyl-phospho-heptosyl-heptosyl-kdo2-lipidA  (cytosol)

5. rhamnosyltransferase I (LPS core biosynthesis)
   4 H+ + dTDP-rhamnose + kdo-phospho-heptosyl-phospho-heptosyl-heptosyl-kdo2-lipidA => dTDP + inner core oligosaccharide lipid A  (cytosol)

6. glucosyltransferase I (LPS core synthesis)
   UDP-glucose + inner core oligosaccharide lipid A <=> UDP + 4 H+ + glucosyl-inner core oligosaccharide lipid A  (cytosol)
   Genes: BEE12_RS06400

7. galactosyltransferase I (LPS core synthesis)
   UDP-glucose + glucosyl-inner core oligosaccharide lipid A <=> UDP + galactosyl-glucosyl-inner core oligosaccharide lipid A  (cytosol)
   Genes: BEE12_RS03350

8. glucosyltransferase II (LPS core synthesis)
   UDP-glucose + galactosyl-glucosyl-inner core oligosaccharide lipid A => UDP + glucosyl-galactosyl-glucosyl-inner core oligosaccharide lipid A  (cytosol)

9. glucosyltransferase III (LPS core synthesis)
   UDP-glucose + glucosyl-galactosyl-glucosyl-inner core oligosaccharide lipid A => UDP + glucosyl-glucosyl-galactosyl-glucosyl-inner core oligosaccharide lipid A  (cytosol)

10. heptosyltransferase IV (LPS core synthesis)
   ADP-L-glycero-D-manno-heptose + glucosyl-glucosyl-galactosyl-glucosyl-inner core oligosaccharide lipid A => ADP + core oligosaccharide lipid A  (cytosol)

Genes: BEE12_RS03350, BEE12_RS06395, BEE12_RS06400

Subsystem: Lipopolysaccharide Biosynthesis / Recycling